# Metabolic pathways - Lysinibacillus capsici (part 4 of 7)
KEGG pathway lcap01100
Organism: Lysinibacillus capsici (Prokaryotes > Bacteria > Bacilli > Lysinibacillus)
The steps and any description are KEGG's general ones. This genome's genes are matched to them by orthology.

Pimeloyl-ACP biosynthesis, BioC-BioH pathway, malonyl-ACP => pimeloyl-ACP (module M00572, partly present)
2) Malonyl-[acp] methyl ester <=> 3-Ketoglutaryl-[acp] methyl ester. Malonyl-[acp] methyl ester + Malonyl-[acyl-carrier protein] <=> 3-Ketoglutaryl-[acp] methyl ester + CO2 + Acyl-carrier protein (R10115, EC 2.3.1.179). Catalysed by 3-oxoacyl-[acyl-carrier-protein] synthase II: fabF.
3) 3-Ketoglutaryl-[acp] methyl ester <=> 3-Hydroxyglutaryl-[acp] methyl ester. 3-Ketoglutaryl-[acp] methyl ester + NADPH + H+ <=> 3-Hydroxyglutaryl-[acp] methyl ester + NADP+ (R10116, EC 1.1.1.100). Catalysed by 3-oxoacyl-[acyl-carrier protein] reductase: ICJ70_01850, ICJ70_03980, ICJ70_05195, ICJ70_10595, fabG, ICJ70_12035, ICJ70_16295, ICJ70_18890.
4) 3-Hydroxyglutaryl-[acp] methyl ester <=> Enoylglutaryl-[acp] methyl ester. 3-Hydroxyglutaryl-[acp] methyl ester <=> Enoylglutaryl-[acp] methyl ester + H2O (R10117, EC 4.2.1.59). Catalysed by 3-hydroxyacyl-[acyl-carrier-protein] dehydratase: fabZ.
5) Enoylglutaryl-[acp] methyl ester <=> Glutaryl-[acp] methyl ester. Enoylglutaryl-[acp] methyl ester + NADPH + H+ <=> Glutaryl-[acp] methyl ester + NADP+ (R10118, EC 1.3.1.10). Catalysed by enoyl-[acyl-carrier protein] reductase I: ICJ70_17490.
6) Glutaryl-[acp] methyl ester <=> 3-Ketopimeloyl-[acp] methyl ester. Glutaryl-[acp] methyl ester + Malonyl-[acyl-carrier protein] <=> 3-Ketopimeloyl-[acp] methyl ester + CO2 + Acyl-carrier protein (R10119, EC 2.3.1.179). Catalysed by 3-oxoacyl-[acyl-carrier-protein] synthase II: fabF.
7) 3-Ketopimeloyl-[acp] methyl ester <=> 3-Hydroxypimeloyl-[acp] methyl ester. 3-Ketopimeloyl-[acp] methyl ester + NADPH + H+ <=> 3-Hydroxypimeloyl-[acp] methyl ester + NADP+ (R10120, EC 1.1.1.100). Catalysed by 3-oxoacyl-[acyl-carrier protein] reductase: ICJ70_01850, ICJ70_03980, ICJ70_05195, ICJ70_10595, fabG, ICJ70_12035, ICJ70_16295, ICJ70_18890.
8) 3-Hydroxypimeloyl-[acp] methyl ester <=> Enoylpimeloyl-[acp] methyl ester. 3-Hydroxypimeloyl-[acp] methyl ester <=> Enoylpimeloyl-[acp] methyl ester + H2O (R10121, EC 4.2.1.59). Catalysed by 3-hydroxyacyl-[acyl-carrier-protein] dehydratase: fabZ.
9) Enoylpimeloyl-[acp] methyl ester <=> Pimeloyl-[acyl-carrier protein] methyl ester. Enoylpimeloyl-[acp] methyl ester + NADPH + H+ <=> Pimeloyl-[acyl-carrier protein] methyl ester + NADP+ (R10122, EC 1.3.1.10). Catalysed by enoyl-[acyl-carrier protein] reductase I: ICJ70_17490.
10) Pimeloyl-[acyl-carrier protein] methyl ester <=> Pimeloyl-[acyl-carrier protein]. Reaction R09725. No gene is listed for this step.

Riboflavin biosynthesis, plants and bacteria, GTP => riboflavin/FMN/FAD (module M00125, partly present)
1) GTP <=> 2,5-Diamino-6-(5-phospho-D-ribosylamino)pyrimidin-4(3H)-one. GTP + 4 H2O <=> Formate + 2,5-Diamino-6-(5-phospho-D-ribosylamino)pyrimidin-4(3H)-one + 2 Orthophosphate (R00425, EC 3.5.4.25). Catalysed by GTP cyclohydrolase II: ICJ70_18055.
2) 2,5-Diamino-6-(5-phospho-D-ribosylamino)pyrimidin-4(3H)-one <=> 5-Amino-6-(5'-phosphoribosylamino)uracil. Reaction R03459. No gene is listed for this step.
3) 5-Amino-6-(5'-phosphoribosylamino)uracil <=> 5-Amino-6-(5'-phospho-D-ribitylamino)uracil. Reaction R03458. No gene is listed for this step.
4) 5-Amino-6-(5'-phospho-D-ribitylamino)uracil <=> 5-Amino-6-(1-D-ribitylamino)uracil. 5-Amino-6-(5'-phospho-D-ribitylamino)uracil + H2O <=> 5-Amino-6-(1-D-ribitylamino)uracil + Orthophosphate (R07280, EC 3.1.3.104). Catalysed by 5-amino-6-(5-phospho-D-ribitylamino)uracil phosphatase: ICJ70_20880.
5) New starting compound: D-Ribulose 5-phosphate <=> L-3,4-Dihydroxybutan-2-one 4-phosphate. D-Ribulose 5-phosphate <=> L-3,4-Dihydroxybutan-2-one 4-phosphate + Formate (R07281, EC 4.1.99.12). Catalysed by 3,4-dihydroxy 2-butanone 4-phosphate synthase: ribB (ICJ70_17030).
6) 5-Amino-6-(1-D-ribitylamino)uracil + L-3,4-Dihydroxybutan-2-one 4-phosphate <=> 6,7-Dimethyl-8-(D-ribityl)lumazine. 5-Amino-6-(1-D-ribitylamino)uracil + L-3,4-Dihydroxybutan-2-one 4-phosphate <=> 6,7-Dimethyl-8-(D-ribityl)lumazine + 2 H2O + Orthophosphate (R04457, EC 2.5.1.78). Catalysed by 6,7-dimethyl-8-ribityllumazine synthase: ICJ70_17025.
7) 6,7-Dimethyl-8-(D-ribityl)lumazine <=> Riboflavin. 2 6,7-Dimethyl-8-(D-ribityl)lumazine <=> Riboflavin + 5-Amino-6-(1-D-ribitylamino)uracil (R00066, EC 2.5.1.9). Catalysed by riboflavin synthase: ribE (ICJ70_17035).
8) Riboflavin <=> FMN. ATP + Riboflavin <=> ADP + FMN (R00549, EC 2.7.1.26). Catalysed by riboflavin kinase / FMN adenylyltransferase: ribF (ICJ70_19005).
9) FMN <=> FAD. ATP + FMN <=> Diphosphate + FAD (R00161, EC 2.7.7.2). Catalysed by riboflavin kinase / FMN adenylyltransferase: ribF.

Pentose phosphate pathway (Pentose phosphate cycle) (module M00004, partly present)
1) beta-D-Glucose 6-phosphate <=> D-Glucono-1,5-lactone 6-phosphate. Reaction R02736 or R10907. No gene is listed for this step.
2) D-Glucono-1,5-lactone 6-phosphate <=> 6-Phospho-D-gluconate. Reaction R02035. No gene is listed for this step.
3) 6-Phospho-D-gluconate <=> D-Ribulose 5-phosphate. 6-Phospho-D-gluconate + NADP+ <=> D-Ribulose 5-phosphate + CO2 + NADPH + H+ (R01528, EC 1.1.1.44). Catalysed by 6-phosphogluconate dehydrogenase: gnd (ICJ70_00695). Alternatively: 6-Phospho-D-gluconate + NAD+ <=> D-Ribulose 5-phosphate + CO2 + NADH + H+ (R10221, EC 1.1.1.343). Catalysed by 6-phosphogluconate dehydrogenase: gnd.
4) D-Ribulose 5-phosphate <=> D-Xylulose 5-phosphate. Reaction R01529 (ICJ70_19520), as in step 4 of module M00007.
5) From the product of step 3: D-Ribulose 5-phosphate <=> D-Ribose 5-phosphate. Reaction R01056 (rpiB), as in step 5 of module M00007.
6) D-Ribose 5-phosphate + D-Xylulose 5-phosphate <=> Sedoheptulose 7-phosphate + D-Glyceraldehyde 3-phosphate. Reaction R01641 (tkt), as in step 3 of module M00007.
7) Sedoheptulose 7-phosphate + D-Glyceraldehyde 3-phosphate <=> D-Erythrose 4-phosphate + D-Fructose 6-phosphate. Reaction R08575 (fsa), as in step 2 of module M00007.
8) D-Erythrose 4-phosphate + D-Xylulose 5-phosphate <=> D-Fructose 6-phosphate + D-Glyceraldehyde 3-phosphate. Reaction R01067 (tkt), as in step 1 of module M00007.
9) D-Fructose 6-phosphate <=> alpha-D-Glucose 6-phosphate. Reaction R13199. No gene is listed for this step.
10) alpha-D-Glucose 6-phosphate <=> beta-D-Glucose 6-phosphate. Reaction R02739. No gene is listed for this step.

Cobalamin biosynthesis, aerobic, uroporphyrinogen III => precorrin 2 => cobyrinate a,c-diamide (module M00925, partly present)
1) Uroporphyrinogen III <=> Precorrin 2. Reaction R03194 (cobA), as in step 6 of module M00846.
2) Precorrin 2 <=> Precorrin 3A. S-Adenosyl-L-methionine + Precorrin 2 <=> S-Adenosyl-L-homocysteine + Precorrin 3A + H+ (R03948, EC 2.1.1.130). Catalysed by precorrin-2/cobalt-factor-2 C20-methyltransferase: cobI.
3) Precorrin 3A <=> Precorrin 3B. Reaction R05217. No gene is listed for this step.
4) Precorrin 3B <=> Precorrin 4. Reaction R05180. No gene is listed for this step.
5) Precorrin 4 <=> Precorrin 5. S-Adenosyl-L-methionine + Precorrin 4 <=> S-Adenosyl-L-homocysteine + Precorrin 5 (R05181, EC 2.1.1.133). Catalysed by precorrin-4/cobalt-precorrin-4 C11-methyltransferase: cobM.
6) Precorrin 5 <=> Precorrin 6X. Reaction R05219. No gene is listed for this step.
7) Precorrin 6X <=> Precorrin 6Y. Precorrin 6Y + NADP+ <=> Precorrin 6X + NADPH + H+ (R05150, EC 1.3.1.54). Catalysed by precorrin-6A/cobalt-precorrin-6A reductase: cobK.
8) Precorrin 6Y <=> Precorrin 8X. 2 S-Adenosyl-L-methionine + Precorrin 6Y <=> 2 S-Adenosyl-L-homocysteine + Precorrin 8X + CO2 (R05149, EC 2.1.1.132). Catalysed by precorrin-6B C5,15-methyltransferase / cobalt-precorrin-6B C5,C15-methyltransferase: cbiE.
9) Precorrin 8X <=> Hydrogenobyrinate (R05177, EC 5.4.99.61). Catalysed by precorrin-8X/cobalt-precorrin-8 methylmutase: ICJ70_09865.
10) Hydrogenobyrinate <=> Hydrogenobyrinate a,c diamide. Hydrogenobyrinate + 2 L-Glutamine + 2 ATP + 2 H2O <=> Hydrogenobyrinate a,c diamide + 2 Orthophosphate + 2 L-Glutamate + 2 ADP (R05224, EC 6.3.5.9). Catalysed by cobyrinic acid a,c-diamide synthase: ICJ70_09895.
11) Hydrogenobyrinate a,c diamide <=> Cob(II)yrinate a,c diamide. Reaction R05227. No gene is listed for this step.

Methylcitrate cycle (module M00982, partly present)
1) Oxaloacetate + Propanoyl-CoA <=> 2-Methylcitrate. 2-Methylcitrate + CoA <=> Propanoyl-CoA + Oxaloacetate + H2O (R00931, EC 2.3.3.5). Catalysed by 2-methylcitrate synthase: citZ.
2) 2-Methylcitrate <=> 2-Methyl-trans-aconitate. Reaction R11263. No gene is listed for this step.
3) 2-Methyl-trans-aconitate <=> (Z)-But-2-ene-1,2,3-tricarboxylate. Reaction R11264. No gene is listed for this step.
4) (Z)-But-2-ene-1,2,3-tricarboxylate <=> (2S,3R)-3-Hydroxybutane-1,2,3-tricarboxylate. (2S,3R)-3-Hydroxybutane-1,2,3-tricarboxylate <=> (Z)-But-2-ene-1,2,3-tricarboxylate + H2O (R04425, EC 4.2.1.99). Catalysed by aconitate hydratase A / 2-methylisocitrate dehydratase: acnA.
5) (2S,3R)-3-Hydroxybutane-1,2,3-tricarboxylate <=> Succinate. (2S,3R)-3-Hydroxybutane-1,2,3-tricarboxylate <=> Pyruvate + Succinate (R00409, EC 4.1.3.30). Catalysed by isocitrate/methylisocitrate lyase: aceA.
6) Succinate <=> Fumarate. Reaction R02164 (sdhA, sdhB, ICJ70_07385), as in step 8 of module M00009.
7) Fumarate <=> (S)-Malate. Reaction R01082 (ICJ70_04210, fumC), as in step 9 of module M00009.
8) (S)-Malate <=> Oxaloacetate. Reaction R00342 (mdh), as in step 10 of module M00009. Alternatively: Reaction R00361 (ICJ70_00750), as in step 10 of module M00009.

De novo pyrimidine biosynthesis, glutamine (+ PRPP) => UMP (module M00051, partly present)
1) L-Glutamine <=> Carbamoyl phosphate. 2 ATP + L-Glutamine + HCO3- + H2O <=> 2 ADP + Orthophosphate + L-Glutamate + Carbamoyl phosphate (R00575, EC 6.3.5.5). Catalysed by carbamoyl-phosphate synthase large subunit: carB (ICJ70_19665); carbamoyl-phosphate synthase small subunit: carA (ICJ70_19670).
2) Carbamoyl phosphate <=> N-Carbamoyl-L-aspartate. Carbamoyl phosphate + L-Aspartate <=> Orthophosphate + N-Carbamoyl-L-aspartate (R01397, EC 2.1.3.2). Catalysed by aspartate carbamoyltransferase catalytic subunit: ICJ70_19680.
3) N-Carbamoyl-L-aspartate <=> (S)-Dihydroorotate. (S)-Dihydroorotate + H2O <=> N-Carbamoyl-L-aspartate (R01993, EC 3.5.2.3). Catalysed by dihydroorotase: ICJ70_19675.
4) (S)-Dihydroorotate <=> Orotate. (S)-Dihydroorotate + NAD+ <=> Orotate + H+ + NADH (R01869, EC 1.3.1.14). Catalysed by dihydroorotate dehydrogenase electron transfer subunit: ICJ70_19660; dihydroorotate dehydrogenase (NAD+) catalytic subunit: ICJ70_19655.
5) Orotate + 5-Phospho-alpha-D-ribose 1-diphosphate <=> Orotidine 5'-phosphate. Orotidine 5'-phosphate + Diphosphate <=> Orotate + 5-Phospho-alpha-D-ribose 1-diphosphate (R01870, EC 2.4.2.10). Catalysed by orotate phosphoribosyltransferase: ICJ70_19645.
6) Orotidine 5'-phosphate <=> UMP. Orotidine 5'-phosphate <=> UMP + CO2 (R00965, EC 4.1.1.23). Catalysed by orotidine-5'-phosphate decarboxylase: pyrF (ICJ70_19650).

Leucine degradation, leucine => acetoacetate + acetyl-CoA (module M00036, partly present)
1) L-Leucine <=> 4-Methyl-2-oxopentanoate. Reaction R01090. No gene is listed for this step.
2) 4-Methyl-2-oxopentanoate + Enzyme N6-(lipoyl)lysine => [Dihydrolipoyllysine-residue (2-methylpropanoyl)transferase] S-(3-methylbutanoyl)dihydrolipoyllysine. 4-Methyl-2-oxopentanoate + Thiamin diphosphate <=> 3-Methyl-1-hydroxybutyl-ThPP + CO2 (R07601, EC 1.2.4.4). Catalysed by 2-oxoisovalerate dehydrogenase E1 component subunit alpha: ICJ70_09610; 2-oxoisovalerate dehydrogenase E1 component subunit beta: ICJ70_09615. Then: 3-Methyl-1-hydroxybutyl-ThPP + Enzyme N6-(lipoyl)lysine <=> [Dihydrolipoyllysine-residue (2-methylpropanoyl)transferase] S-(3-methylbutanoyl)dihydrolipoyllysine + Thiamin diphosphate (R07602, EC 1.2.4.4). Catalysed by 2-oxoisovalerate dehydrogenase E1 component subunit alpha: ICJ70_09610; 2-oxoisovalerate dehydrogenase E1 component subunit beta: ICJ70_09615.
3) [Dihydrolipoyllysine-residue (2-methylpropanoyl)transferase] S-(3-methylbutanoyl)dihydrolipoyllysine <=> 3-Methylbutanoyl-CoA + Enzyme N6-(dihydrolipoyl)lysine. 3-Methylbutanoyl-CoA + Enzyme N6-(dihydrolipoyl)lysine <=> CoA + [Dihydrolipoyllysine-residue (2-methylpropanoyl)transferase] S-(3-methylbutanoyl)dihydrolipoyllysine (R04097, EC 2.3.1.168). Catalysed by 2-oxoisovalerate dehydrogenase E2 component (dihydrolipoyl transacylase): ICJ70_09620.
4) Enzyme N6-(dihydrolipoyl)lysine <=> Enzyme N6-(lipoyl)lysine. Reaction R07618 (lpdA), as in step 6 of module M00009.
5) From the product of step 3: 3-Methylbutanoyl-CoA <=> 3-Methylcrotonyl-CoA. 3-Methylbutanoyl-CoA + FAD <=> 3-Methylcrotonyl-CoA + FADH2 (R04095, EC 1.3.8.7). Catalysed by acyl-CoA dehydrogenase: ICJ70_10990, ICJ70_22500.
6) 3-Methylcrotonyl-CoA <=> 3-Methylglutaconyl-CoA. Reaction R04138. No gene is listed for this step.
7) 3-Methylglutaconyl-CoA <=> (S)-3-Hydroxy-3-methylglutaryl-CoA. Reaction R02085. No gene is listed for this step.
8) (S)-3-Hydroxy-3-methylglutaryl-CoA <=> Acetoacetate. (S)-3-Hydroxy-3-methylglutaryl-CoA <=> Acetyl-CoA + Acetoacetate (R01360, EC 4.1.3.4). Catalysed by hydroxymethylglutaryl-CoA lyase: ICJ70_05435, ICJ70_22280.

Pantothenate biosynthesis, valine/L-aspartate => pantothenate (module M00119, partly present)
1) L-Valine <=> 3-Methyl-2-oxobutanoic acid. Reaction R01214. No gene is listed for this step.
2) 3-Methyl-2-oxobutanoic acid <=> 2-Dehydropantoate. 5,10-Methylenetetrahydrofolate + 3-Methyl-2-oxobutanoic acid + H2O <=> Tetrahydrofolate + 2-Dehydropantoate (R01226, EC 2.1.2.11). Catalysed by 3-methyl-2-oxobutanoate hydroxymethyltransferase: panB (ICJ70_17195).
3) 2-Dehydropantoate <=> (R)-Pantoate. (R)-Pantoate + NADP+ <=> 2-Dehydropantoate + NADPH + H+ (R02472, EC 1.1.1.169). Catalysed by 2-dehydropantoate 2-reductase: ICJ70_19850.
4) New starting compound: L-Aspartate <=> beta-Alanine. L-Aspartate <=> beta-Alanine + CO2 (R00489, EC 4.1.1.11). Catalysed by aspartate 1-decarboxylase: panD (ICJ70_17185).
5) (R)-Pantoate + beta-Alanine <=> Pantothenate. ATP + (R)-Pantoate + beta-Alanine <=> AMP + Diphosphate + Pantothenate (R02473, EC 6.3.2.1). Catalysed by pantoate--beta-alanine ligase: ICJ70_17190.

Cysteine biosynthesis, methionine => cysteine (module M00609, partly present)
1) L-Methionine <=> S-Adenosyl-L-methionine. Orthophosphate + Diphosphate + S-Adenosyl-L-methionine <=> ATP + L-Methionine + H2O (R00177, EC 2.5.1.6). Catalysed by S-adenosylmethionine synthetase: ICJ70_06525.
2) S-Adenosyl-L-methionine <=> S-Adenosyl-L-homocysteine (R10404, EC 2.1.1.-). Catalysed by putative AdoMet-dependent methyltransferase: ICJ70_13495.
3) S-Adenosyl-L-homocysteine <=> S-Ribosyl-L-homocysteine. S-Adenosyl-L-homocysteine + H2O <=> S-Ribosyl-L-homocysteine + Adenine (R00194, EC 3.2.2.9). Catalysed by adenosylhomocysteine nucleosidase: ICJ70_02565, mtnN (ICJ70_08395).
4) S-Ribosyl-L-homocysteine <=> L-Homocysteine. S-Ribosyl-L-homocysteine <=> (S)-4,5-Dihydroxypentane-2,3-dione + L-Homocysteine (R01291, EC 4.4.1.21). Catalysed by S-ribosylhomocysteine lyase: ICJ70_18335.
5) L-Homocysteine <=> L-Cystathionine. Reaction R10305. No gene is listed for this step.
6) L-Cystathionine <=> L-Cysteine. Reaction R01001. No gene is listed for this step.

Phenylalanine biosynthesis, chorismate => phenylpyruvate => phenylalanine (module M00024, partly present)
1) Chorismate <=> Prephenate (R01715, EC 5.4.99.5). Catalysed by chorismate mutase: aroH (ICJ70_17305); chorismate mutase: ICJ70_08025; 3-deoxy-7-phosphoheptulonate synthase / chorismate mutase: ICJ70_06815.
2) Prephenate <=> Phenylpyruvate. Prephenate <=> Phenylpyruvate + H2O + CO2 (R01373, EC 4.2.1.51). Catalysed by prephenate dehydratase: pheA (ICJ70_08030).
3) Phenylpyruvate <=> L-Phenylalanine. L-Phenylalanine + 2-Oxoglutarate <=> Phenylpyruvate + L-Glutamate (R00694, EC 2.6.1.1, 2.6.1.9). Catalysed by aspartate aminotransferase: ICJ70_16915; histidinol-phosphate aminotransferase: ICJ70_17300.

Tyrosine biosynthesis, chorismate => HPP => tyrosine (module M00025, partly present)
1) Chorismate <=> Prephenate. Reaction R01715 (aroH, ICJ70_08025, ICJ70_06815), as in step 1 of module M00024.
2) Prephenate <=> 3-(4-Hydroxyphenyl)pyruvate. Prephenate + NAD+ <=> 3-(4-Hydroxyphenyl)pyruvate + CO2 + NADH + H+ (R01728, EC 1.3.1.12). Catalysed by prephenate dehydrogenase: ICJ70_17295.
3) 3-(4-Hydroxyphenyl)pyruvate <=> L-Tyrosine. L-Tyrosine + 2-Oxoglutarate <=> 3-(4-Hydroxyphenyl)pyruvate + L-Glutamate (R00734, EC 2.6.1.1, 2.6.1.9). Catalysed by aspartate aminotransferase: ICJ70_16915; histidinol-phosphate aminotransferase: ICJ70_17300.

GABA (gamma-Aminobutyrate) shunt (module M00027, partly present)
1) L-Glutamate <=> 4-Aminobutanoate. Reaction R00261. No gene is listed for this step.
2) 4-Aminobutanoate <=> Succinate semialdehyde. 4-Aminobutanoate + 2-Oxoglutarate <=> Succinate semialdehyde + L-Glutamate (R01648, EC 2.6.1.19). Catalysed by 4-aminobutyrate aminotransferase / (S)-3-amino-2-methylpropionate transaminase / 5-aminovalerate transaminase: gabT (ICJ70_07660).
3) Succinate semialdehyde <=> Succinate. Succinate semialdehyde + NAD+ + H2O <=> Succinate + NADH + H+ (R00713, EC 1.2.1.16). Catalysed by succinate-semialdehyde dehydrogenase / glutarate-semialdehyde dehydrogenase: ICJ70_07665. Alternatively: Succinate semialdehyde + NADP+ + H2O <=> Succinate + NADPH + H+ (R00714, EC 1.2.1.16, 1.2.1.79). Catalysed by succinate-semialdehyde dehydrogenase / glutarate-semialdehyde dehydrogenase: ICJ70_07665.

C10-C20 isoprenoid biosynthesis, bacteria (module M00364, partly present)
1) Dimethylallyl diphosphate + Isopentenyl diphosphate <=> Geranyl diphosphate. Dimethylallyl diphosphate + Isopentenyl diphosphate <=> Diphosphate + Geranyl diphosphate (R01658, EC 2.5.1.1). Catalysed by geranylgeranyl diphosphate synthase, type II: ICJ70_09545.
2) Geranyl diphosphate + Isopentenyl diphosphate <=> trans,trans-Farnesyl diphosphate. Geranyl diphosphate + Isopentenyl diphosphate <=> Diphosphate + trans,trans-Farnesyl diphosphate (R02003, EC 2.5.1.10). Catalysed by geranylgeranyl diphosphate synthase, type II: ICJ70_09545.
3) trans,trans-Farnesyl diphosphate + Isopentenyl diphosphate <=> Geranylgeranyl diphosphate. trans,trans-Farnesyl diphosphate + Isopentenyl diphosphate <=> Diphosphate + Geranylgeranyl diphosphate (R02061, EC 2.5.1.29). Catalysed by geranylgeranyl diphosphate synthase, type II: ICJ70_09545.

Polyamine biosynthesis, arginine => agmatine => putrescine => spermidine (module M00133, partly present)
1) L-Arginine <=> Agmatine. L-Arginine <=> Agmatine + CO2 (R00566, EC 4.1.1.19). Catalysed by arginine decarboxylase: ICJ70_20085.
2) Agmatine <=> Putrescine. Agmatine + H2O <=> Putrescine + Urea (R01157, EC 3.5.3.11). Catalysed by agmatinase: speB (ICJ70_21850).
3) New starting compound: S-Adenosyl-L-methionine <=> S-Adenosylmethioninamine. S-Adenosyl-L-methionine + H+ <=> S-Adenosylmethioninamine + CO2 (R00178, EC 4.1.1.50). Catalysed by S-adenosylmethionine decarboxylase: speD (ICJ70_11100).
4) S-Adenosylmethioninamine + Putrescine <=> Spermidine. Reaction R01920. No gene is listed for this step.

Biotin biosynthesis, pimeloyl-ACP/CoA => biotin (module M00123, partly present)
1) Pimeloyl-[acyl-carrier protein] <=> 8-Amino-7-oxononanoate. Reaction R10124. No gene is listed for this step.
2) New starting compound: Pimeloyl-CoA <=> 8-Amino-7-oxononanoate. Reaction R03210. No gene is listed for this step.
3) 8-Amino-7-oxononanoate <=> 7,8-Diaminononanoate. S-Adenosyl-L-methionine + 8-Amino-7-oxononanoate <=> S-Adenosyl-4-methylthio-2-oxobutanoate + 7,8-Diaminononanoate (R03231, EC 2.6.1.62). Catalysed by adenosylmethionine---8-amino-7-oxononanoate aminotransferase: bioA (ICJ70_09750).
4) 7,8-Diaminononanoate <=> Dethiobiotin. ATP + 7,8-Diaminononanoate + CO2 <=> ADP + Orthophosphate + Dethiobiotin (R03182, EC 6.3.3.3). Catalysed by dethiobiotin synthetase: bioD (ICJ70_09745).
5) Dethiobiotin <=> Biotin. Dethiobiotin + Sulfur donor + 2 S-Adenosyl-L-methionine + 2 e- + 2 H+ <=> Biotin + 2 L-Methionine + 2 5'-Deoxyadenosine (R01078, EC 2.8.1.6). Catalysed by biotin synthase: bioB (ICJ70_09760).

Propanoyl-CoA metabolism, propanoyl-CoA => succinyl-CoA (module M00741, partly present)
1) Propanoyl-CoA <=> (S)-Methylmalonyl-CoA. ATP + Propanoyl-CoA + HCO3- <=> ADP + Orthophosphate + (S)-Methylmalonyl-CoA (R01859, EC 6.4.1.3). Catalysed by propionyl-CoA carboxylase beta subunit: ICJ70_09660.
2) (S)-Methylmalonyl-CoA <=> (R)-Methylmalonyl-CoA. (R)-Methylmalonyl-CoA <=> (S)-Methylmalonyl-CoA (R02765, EC 5.1.99.1). Catalysed by methylmalonyl-CoA/ethylmalonyl-CoA epimerase: mce (ICJ70_09655).
3) (R)-Methylmalonyl-CoA <=> Succinyl-CoA (R00833, EC 5.4.99.2). Catalysed by methylmalonyl-CoA mutase: ICJ70_09625, scpA (ICJ70_09630).

Isoleucine biosynthesis, pyruvate => 2-oxobutanoate (module M00535, partly present)
1) Pyruvate <=> (R)-2-Methylmalate. Reaction R07399. No gene is listed for this step.
2) (R)-2-Methylmalate <=> 2-Methylmaleate. (R)-2-Methylmalate <=> 2-Methylmaleate + H2O (R03896, EC 4.2.1.35). Catalysed by 3-isopropylmalate/(R)-2-methylmalate dehydratase large subunit: leuC; 3-isopropylmalate/(R)-2-methylmalate dehydratase small subunit: leuD.
3) 2-Methylmaleate <=> D-erythro-3-Methylmalate. 2-Methylmaleate + H2O <=> D-erythro-3-Methylmalate (R03898, EC 4.2.1.35). Catalysed by 3-isopropylmalate/(R)-2-methylmalate dehydratase large subunit: leuC; 3-isopropylmalate/(R)-2-methylmalate dehydratase small subunit: leuD.
4) D-erythro-3-Methylmalate <=> 2-Oxobutanoate. 2-Oxobutanoate + CO2 + NADH + H+ <=> D-erythro-3-Methylmalate + NAD+ (R00994, EC 1.1.1.85). Catalysed by 3-isopropylmalate dehydrogenase: leuB.

Betaine degradation, bacteria, betaine => pyruvate (module M00975, partly present)
1) Betaine <=> N,N-Dimethylglycine. Reaction R13016. No gene is listed for this step.
2) N,N-Dimethylglycine <=> Sarcosine. Reaction R01564 or R01565 or R13028. No gene is listed for this step.
3) Sarcosine <=> Glycine. Sarcosine + H2O + Oxygen <=> Glycine + Formaldehyde + Hydrogen peroxide (R00610, EC 1.5.3.1). Catalysed by sarcosine oxidase: solA (ICJ70_18030).
4) Glycine <=> L-Serine. Reaction R00945 (ICJ70_21470), as in step 1 of module M00140.
5) L-Serine <=> Pyruvate. L-Serine <=> Pyruvate + Ammonia (R00220, EC 4.3.1.17, 4.3.1.19). Catalysed by L-serine dehydratase: sdaAA (ICJ70_19455), sdaAB (ICJ70_19460); threonine dehydratase: ilvA (ICJ70_21980).

Thiamine biosynthesis, archaea, AIR (+ NAD+) => TMP/TPP (module M00896, partly present)
1) Glycine + NAD+ <=> ADP-5-ethyl-4-methylthiazole-2-carboxylate. Reaction R12026. No gene is listed for this step.
2) ADP-5-ethyl-4-methylthiazole-2-carboxylate <=> 2-(2-Carboxy-4-methylthiazol-5-yl)ethyl phosphate. Reaction R10711. No gene is listed for this step.
3) New starting compound: Aminoimidazole ribotide <=> 4-Amino-2-methyl-5-(phosphooxymethyl)pyrimidine. Aminoimidazole ribotide + S-Adenosyl-L-methionine <=> 4-Amino-2-methyl-5-(phosphooxymethyl)pyrimidine + 5'-Deoxyadenosine + L-Methionine + Formate + CO (R03472, EC 4.1.99.17). Catalysed by phosphomethylpyrimidine synthase: thiC (ICJ70_23390).
4) 4-Amino-2-methyl-5-(phosphooxymethyl)pyrimidine <=> 4-Amino-5-hydroxymethyl-2-methylpyrimidine diphosphate. Reaction R04509 (thiD), as in step 3 of module M00899.
5) 4-Amino-5-hydroxymethyl-2-methylpyrimidine diphosphate + 2-(2-Carboxy-4-methylthiazol-5-yl)ethyl phosphate <=> Thiamin monophosphate. 4-Amino-5-hydroxymethyl-2-methylpyrimidine diphosphate + 2-(2-Carboxy-4-methylthiazol-5-yl)ethyl phosphate <=> Thiamin monophosphate + Diphosphate + CO2 (R10712, EC 2.5.1.3). Catalysed by thiamine-phosphate pyrophosphorylase: ICJ70_06940.
6) Thiamin monophosphate <=> Thiamin diphosphate. Reaction R00617. No gene is listed for this step.

Further reactions
* (25R)-3alpha,7alpha,12alpha-Trihydroxy-5beta-cholestan-26-oyl-CoA <=> (25S)-3alpha,7alpha,12alpha-Trihydroxy-5beta-cholestan-26-oyl-CoA (R08734, EC 5.1.99.4). Catalysed by alpha-methylacyl-CoA racemase: ICJ70_23520.
* (25R)-3alpha,7alpha-Dihydroxy-5beta-cholestanoyl-CoA <=> (25S)-3alpha,7alpha-Dihydroxy-5beta-cholestanoyl-CoA (R08739, EC 5.1.99.4). Catalysed by alpha-methylacyl-CoA racemase: ICJ70_23520.
* Propenoyl-CoA <=> Propanoyl-CoA. Propanoyl-CoA + NADP+ <=> Propenoyl-CoA + NADPH + H+ (R00919, EC 1.3.1.-). Catalysed by acrylyl-CoA reductase (NADPH): ICJ70_17755.
* trans,trans-Farnesyl diphosphate <=> Presqualene diphosphate. 2 trans,trans-Farnesyl diphosphate <=> Diphosphate + Presqualene diphosphate (R00702, EC 2.5.1.21). Catalysed by farnesyl-diphosphate farnesyltransferase: ICJ70_16525.
* Presqualene diphosphate <=> Squalene. Presqualene diphosphate + NADPH + H+ <=> Diphosphate + Squalene + NADP+ (R02872, EC 2.5.1.21). Catalysed by farnesyl-diphosphate farnesyltransferase: ICJ70_16525.
* Catechol <=> 2-Hydroxymuconate semialdehyde. Catechol + Oxygen <=> 2-Hydroxymuconate semialdehyde (R00816, EC 1.13.11.2). Catalysed by catechol 2,3-dioxygenase: ICJ70_04565.
* 2-Hydroxymuconate <=> gamma-Oxalocrotonate (R03966, EC 5.3.2.6). Catalysed by 4-oxalocrotonate tautomerase: ICJ70_21865.
* Acetaldehyde <=> Acetyl-CoA. Acetaldehyde + CoA + NAD+ <=> Acetyl-CoA + NADH + H+ (R00228, EC 1.2.1.10). Catalysed by acetaldehyde dehydrogenase (acetylating): ICJ70_15430, ICJ70_16725.
* 4-Methylcatechol <=> 2-Hydroxy-5-methyl-cis,cis-muconic semialdehyde. 4-Methylcatechol + Oxygen <=> 2-Hydroxy-5-methyl-cis,cis-muconic semialdehyde (R05295, EC 1.13.11.2). Catalysed by catechol 2,3-dioxygenase: ICJ70_04565.
* 2-Hydroxy-5-methyl-cis,cis-muconate <=> 2-Oxo-5-methyl-cis-muconate (R05389, EC 5.3.2.6). Catalysed by 4-oxalocrotonate tautomerase: ICJ70_21865.
* 3-Oxo-OPC8-CoA <=> OPC6-CoA. OPC6-CoA + Acetyl-CoA <=> CoA + 3-Oxo-OPC8-CoA (R07891, EC 2.3.1.16). Catalysed by acetyl-CoA acyltransferase: ICJ70_05665, ICJ70_17340.
* 3-Oxo-OPC6-CoA <=> OPC4-CoA. OPC4-CoA + Acetyl-CoA <=> CoA + 3-Oxo-OPC6-CoA (R07895, EC 2.3.1.16). Catalysed by acetyl-CoA acyltransferase: ICJ70_05665, ICJ70_17340.
* 3-Oxo-OPC4-CoA <=> (+)-7-Isojasmonic acid CoA. (+)-7-Isojasmonic acid CoA + Acetyl-CoA <=> CoA + 3-Oxo-OPC4-CoA (R07899, EC 2.3.1.16). Catalysed by acetyl-CoA acyltransferase: ICJ70_05665, ICJ70_17340.
* Pyruvate <=> Oxaloacetate. ATP + Pyruvate + HCO3- <=> ADP + Orthophosphate + Oxaloacetate (R00344, EC 6.4.1.1). Catalysed by pyruvate carboxylase: pyc (ICJ70_20005).
* (2S)-Ethylmalonyl-CoA <=> (2R)-Ethylmalonyl-CoA (R09979, EC 5.1.99.1). Catalysed by methylmalonyl-CoA/ethylmalonyl-CoA epimerase: mce.
* 2-Oxoglutarate <=> L-Glutamate. L-Glutamate + NADP+ + H2O <=> 2-Oxoglutarate + Ammonia + NADPH + H+ (R00248, EC 1.4.1.4). Catalysed by glutamate dehydrogenase (NADP+): gdhA (ICJ70_16575).
* D-Erythrose 4-phosphate + Glycerone phosphate <=> Sedoheptulose 1,7-bisphosphate. Sedoheptulose 1,7-bisphosphate <=> Glycerone phosphate + D-Erythrose 4-phosphate (R01829, EC 4.1.2.13). Catalysed by fructose-bisphosphate aldolase, class II: ICJ70_21580.
* 5'-Methylthioadenosine <=> 5-Methylthio-D-ribose. 5'-Methylthioadenosine + H2O <=> Adenine + 5-Methylthio-D-ribose (R01401, EC 3.2.2.9). Catalysed by adenosylhomocysteine nucleosidase: ICJ70_02565, mtnN.
* 5'-Methylthioadenosine <=> S-Methyl-5-thio-D-ribose 1-phosphate. 5'-Methylthioadenosine + Orthophosphate <=> Adenine + S-Methyl-5-thio-D-ribose 1-phosphate (R01402, EC 2.4.2.28). Catalysed by purine-nucleoside/S-methyl-5'-thioadenosine phosphorylase / adenosine deaminase: pgeF (ICJ70_17075).
* 2-Hydroxy-3-keto-5-methylthiopentenyl-1-phosphate <=> 1,2-Dihydroxy-5-(methylthio)pent-1-en-3-one. 2-Hydroxy-3-keto-5-methylthiopentenyl-1-phosphate + H2O <=> 1,2-Dihydroxy-5-(methylthio)pent-1-en-3-one + Orthophosphate (R07394, EC 3.1.3.87). Catalysed by 2-hydroxy-3-keto-5-methylthiopentenyl-1-phosphate phosphatase: ICJ70_02920.
* 5-Aminopentanoate <=> 5-Oxopentanoate. 5-Aminopentanoate + 2-Oxoglutarate <=> 5-Oxopentanoate + L-Glutamate (R02274, EC 2.6.1.48). Catalysed by 4-aminobutyrate aminotransferase / (S)-3-amino-2-methylpropionate transaminase / 5-aminovalerate transaminase: gabT.
* 5-Oxopentanoate <=> Glutarate. 5-Oxopentanoate + NAD+ + H2O <=> Glutarate + NADH + H+ (R02401, EC 1.2.1.20). Catalysed by succinate-semialdehyde dehydrogenase / glutarate-semialdehyde dehydrogenase: ICJ70_07665.
* L-Lysine <=> D-Lysine (R00460, EC 5.1.1.10). Catalysed by amino-acid racemase: ICJ70_15990.
* L-2-Aminoadipate <=> 2-Oxoadipate. L-2-Aminoadipate + 2-Oxoglutarate <=> 2-Oxoadipate + L-Glutamate (R01939, EC 2.6.1.39). Catalysed by 2-aminoadipate transaminase: ICJ70_09775.
* Hydroxypyruvate <=> D-Glycerate. D-Glycerate + NAD+ <=> Hydroxypyruvate + NADH + H+ (R01388, EC 1.1.1.26). Catalysed by glyoxylate reductase: ICJ70_22480.
* D-Glycerate <=> 2-Phospho-D-glycerate. D-Glycerate + ATP <=> 2-Phospho-D-glycerate + ADP (R08572, EC 2.7.1.165). Catalysed by glycerate 2-kinase: ICJ70_04680.
* 2-Phosphoglycolate <=> Glycolate. 2-Phosphoglycolate + H2O <=> Glycolate + Orthophosphate (R01334, EC 3.1.3.18). Catalysed by phosphoglycolate phosphatase: ICJ70_15440, ICJ70_17050, ICJ70_18375.
* Glycolate + Oxygen <=> Glyoxylate + Hydrogen peroxide (R00475, EC 1.1.3.15). Catalysed by glycolate dehydrogenase FAD-linked subunit: ICJ70_05160; glycolate dehydrogenase iron-sulfur subunit: ICJ70_05165.
* Glyoxylate + L-Glutamate <=> 2-Oxoglutarate + Glycine. Glycine + 2-Oxoglutarate <=> Glyoxylate + L-Glutamate (R00372, EC 2.6.1.-). Catalysed by 2-aminoadipate transaminase: ICJ70_09775.
* Glyoxylate <=> Glycine. L-Alanine + Glyoxylate <=> Pyruvate + Glycine (R00369, EC 2.6.1.-). Catalysed by 2-aminoadipate transaminase: ICJ70_09775.
* Uridine <=> alpha-D-Ribose 1-phosphate. Uridine + Orthophosphate <=> Uracil + alpha-D-Ribose 1-phosphate (R01876, EC 2.4.2.2). Catalysed by pyrimidine-nucleoside phosphorylase: ICJ70_18275.
* Guanosine <=> alpha-D-Ribose 1-phosphate. Guanosine + Orthophosphate <=> Guanine + alpha-D-Ribose 1-phosphate (R02147, EC 2.4.2.1). Catalysed by purine-nucleoside phosphorylase: deoD (ICJ70_13165); purine-nucleoside/S-methyl-5'-thioadenosine phosphorylase / adenosine deaminase: pgeF.
* Adenylyl-[sulfur-carrier protein] <=> Thiocarboxy-[sulfur-carrier protein]. [Enzyme]-S-sulfanylcysteine + Adenylyl-[sulfur-carrier protein] + Reduced acceptor <=> AMP + Thiocarboxy-[sulfur-carrier protein] + [Enzyme]-cysteine + Acceptor (R07461, EC 2.8.1.4). Catalysed by tRNA uracil 4-sulfurtransferase: thiI (ICJ70_06930).
